Nogales2008 - Genome-scale metabolic network of Pseudomonas putida (iJN746) (ankueken/concordant_complexes): Purine and Pyrimidine Biosynthesis
Organism: Pseudomonas putida KT2440
17 reactions and 15 genes.
The model file names no subsystems; reactions are grouped by the subsystem or pathway that their identifiers have in BiGG, VMH, KEGG or MetaCyc, so a group may be only a fragment of its pathway.

reaction | equation | compartment | EC | gene rule | PMID
adenylosuccinate lyase | (S)-2-[5-Amino-1-(5-phospho-D-ribosyl)imidazole-4-carboxamido]succinate <=> 5-Amino-1-(5-Phospho-D-ribosyl)imidazole-4-carboxamide + Fumarate | cytosol | 4.3.2.2 | PP_4016 | -
phosphoribosylaminoimidazolecarboxamide formyltransferase | 10-Formyltetrahydrofolate + 5-Amino-1-(5-Phospho-D-ribosyl)imidazole-4-carboxamide <=> 5-Formamido-1-(5-phospho-D-ribosyl)imidazole-4-carboxamide + 5,6,7,8-Tetrahydrofolate | cytosol | 2.1.2.3 | PP_4822 | -
IMP cyclohydrolase | H2O + IMP <=> 5-Formamido-1-(5-phospho-D-ribosyl)imidazole-4-carboxamide | cytosol | 2.1.2.3, 3.5.4.10 | PP_4822 | -
phosphoribosylglycinamide formyltransferase | 10-Formyltetrahydrofolate + N1-(5-Phospho-D-ribosyl)glycinamide <=> N2-Formyl-N1-(5-phospho-D-ribosyl)glycinamide + H+ + 5,6,7,8-Tetrahydrofolate | cytosol | 2.1.2.2 | PP_1664 | -
phosphoribosylformylglycinamidine synthase | ATP + N2-Formyl-N1-(5-phospho-D-ribosyl)glycinamide + L-Glutamine + H2O => ADP + 2-(Formamido)-N1-(5-phospho-D-ribosyl)acetamidine + L-Glutamate + H+ + Phosphate | cytosol | 6.3.5.3 | PP_1037 | -
phosphoribosylaminoimidazole synthase | ATP + 2-(Formamido)-N1-(5-phospho-D-ribosyl)acetamidine => ADP + 5-amino-1-(5-phospho-D-ribosyl)imidazole + 2 H+ + Phosphate | cytosol | 6.3.3.1 | PP_1665 | -
adenylsuccinate lyase | N6-(1,2-Dicarboxyethyl)-AMP <=> AMP + Fumarate | cytosol | 4.3.2.2 | PP_4016 | -
adenylosuccinate synthase | L-Aspartate + GTP + IMP => N6-(1,2-Dicarboxyethyl)-AMP + GDP + 2 H+ + Phosphate | cytosol | 6.3.4.4 | PP_4889 | -
aspartate carbamoyltransferase | L-Aspartate + Carbamoyl phosphate => N-Carbamoyl-L-aspartate + H+ + Phosphate | cytosol | 2.1.3.2 | PP_4998 | -
dihydroorotase | (S)-Dihydroorotate + H2O <=> N-Carbamoyl-L-aspartate + H+ | cytosol | 3.5.2.3 | PP_1086 | -
CTP synthase (glutamine) | ATP + L-Glutamine + H2O + UTP => ADP + CTP + L-Glutamate + 2 H+ + Phosphate | cytosol | 6.3.4.2 | PP_1610 | -
GAR transformylase-T | ATP + Formate + N1-(5-Phospho-D-ribosyl)glycinamide => ADP + N2-Formyl-N1-(5-phospho-D-ribosyl)glycinamide + H+ + Phosphate | cytosol | 2.1.2, 2.1.2.- | PP_1457 | -
IMP dehydrogenase | H2O + IMP + NAD+ => H+ + NADH + Xanthosine 5'-phosphate | cytosol | 1.1.1.205 | PP_1031 | -
GMP synthase | ATP + L-Glutamine + H2O + Xanthosine 5'-phosphate => AMP + L-Glutamate + GMP + 2 H+ + Diphosphate | cytosol | 6.3.5.2 | PP_1032 | -
orotidine-5'-phosphate decarboxylase | H+ + Orotidine 5'-phosphate => CO2 + UMP | cytosol | 4.1.1.23 | PP_1815 | -
orotate phosphoribosyltransferase | Orotidine 5'-phosphate + Diphosphate <=> Orotate + 5-Phospho-alpha-D-ribose 1-diphosphate | cytosol | 2.4.2.10 | PP_5291 | -
glutamine phosphoribosyldiphosphate amidotransferase | L-Glutamine + H2O + 5-Phospho-alpha-D-ribose 1-diphosphate => L-Glutamate + Diphosphate + 5-Phospho-beta-D-ribosylamine | cytosol | 2.4.2.14 | PP_2000 | -

Genes: PP_4016, PP_4889, PP_4822, PP_4998, PP_1610, PP_1086, PP_1664, PP_1457, PP_2000, PP_1032, PP_1031, PP_1815, PP_5291, PP_1665, PP_1037